Carbon fixation pathways in prokaryotes - Paenibacillus polymyxa E681
KEGG pathway ppy00720
Organism: Paenibacillus polymyxa E681 (Prokaryotes > Bacteria > Bacilli > Paenibacillus)
The steps and any description are KEGG's general ones. This genome's genes are matched to them by orthology.
Class: Metabolism > Energy metabolism

## Phosphate acetyltransferase-acetate kinase pathway, acetyl-CoA => acetate (module M00579, complete in this genome)
Step 1: Acetyl-CoA <=> Acetyl phosphate. Acetyl-CoA + Orthophosphate <=> CoA + Acetyl phosphate (R00230, EC 2.3.1.8). Catalysed by putative phosphotransacetylase: PPE_01967.
Step 2: Acetyl phosphate <=> Acetate. ATP + Acetate <=> ADP + Acetyl phosphate (R00315, EC 2.7.2.1). Catalysed by acetate kinase: PPE_02699.

## Reductive citrate cycle (Arnon-Buchanan cycle) (module M00173, partly present)
Step 1: Acetyl-CoA => Pyruvate. 2 Reduced ferredoxin + Acetyl-CoA + CO2 + 2 H+ <=> 2 Oxidized ferredoxin + Pyruvate + CoA (R01196, EC 1.2.7.1). Catalysed by pyruvate ferredoxin oxidoreductase alpha subunit: PPE_02798; pyruvate ferredoxin oxidoreductase gamma subunit: PPE_02799.
Step 2: Pyruvate => Phosphoenolpyruvate. Reaction R00199 or R00206. No gene is listed for this step.
Step 3: Phosphoenolpyruvate => Oxaloacetate. Orthophosphate + Oxaloacetate <=> H2O + Phosphoenolpyruvate + CO2 (R00345, EC 4.1.1.31). Catalysed by phosphoenolpyruvate carboxylase: PPE_04220.
Step 4: Oxaloacetate => (S)-Malate. (S)-Malate + NAD+ <=> Oxaloacetate + NADH + H+ (R00342, EC 1.1.1.37). Catalysed by malate dehydrogenase: PPE_01588.
Step 5: (S)-Malate <=> Fumarate. (S)-Malate <=> Fumarate + H2O (R01082, EC 4.2.1.2). Catalysed by fumarate hydratase, class II: fumC (PPE_02449).
Step 6: Fumarate <=> Succinate. Quinone + Succinate <=> Hydroquinone + Fumarate (R02164, EC 1.3.5.1). Catalysed by succinate dehydrogenase flavoprotein subunit: sdhA (PPE_03868); succinate dehydrogenase iron-sulfur subunit: PPE_03867; succinate dehydrogenase cytochrome b subunit: PPE_03869.
Step 7: Succinate => Succinyl-CoA. ATP + Succinate + CoA <=> ADP + Orthophosphate + Succinyl-CoA (R00405, EC 6.2.1.5). Catalysed by succinyl-CoA synthetase alpha subunit: PPE_01874; succinyl-CoA synthetase beta subunit: sucC (PPE_01873).
Step 8: Succinyl-CoA => 2-Oxoglutarate. Reaction R01197. No gene is listed for this step.
Step 9: 2-Oxoglutarate => Isocitrate. Isocitrate + NADP+ <=> 2-Oxoglutarate + CO2 + NADPH + H+ (R00267, EC 1.1.1.42). Catalysed by isocitrate dehydrogenase: PPE_01587.
Step 10: Isocitrate => cis-Aconitate. Isocitrate <=> cis-Aconitate + H2O (R01900, EC 4.2.1.3). Catalysed by aconitate hydratase A / 2-methylisocitrate dehydratase: PPE_00714.
Step 11: cis-Aconitate => Citrate. Citrate <=> cis-Aconitate + H2O (R01325, EC 4.2.1.3). Catalysed by aconitate hydratase A / 2-methylisocitrate dehydratase: PPE_00714.
Step 12: Citrate => (3S)-Citryl-CoA. Reaction R01322. No gene is listed for this step.
Step 13: (3S)-Citryl-CoA => Oxaloacetate + Acetyl-CoA. Reaction R00354. No gene is listed for this step.

## Further reactions
  Acetyl-CoA => Malonyl-CoA. ATP + Acetyl-CoA + HCO3- <=> ADP + Orthophosphate + Malonyl-CoA (R00742, EC 6.4.1.2). Catalysed by acetyl-CoA carboxylase, biotin carboxylase subunit: PPE_02846; acetyl-CoA carboxylase carboxyl transferase subunit alpha: PPE_01575; acetyl-CoA carboxylase carboxyl transferase subunit beta: PPE_01574; acetyl-CoA carboxylase biotin carboxyl carrier protein: PPE_02847.
  Acetoacetyl-CoA => Acetyl-CoA. 2 Acetyl-CoA <=> CoA + Acetoacetyl-CoA (R00238, EC 2.3.1.9). Catalysed by acetyl-CoA C-acetyltransferase: PPE_01175.
  CO2 => Formate. CO2 + Hydrogen <=> Formate (R12754, EC 1.17.98.5). Catalysed by formate dehydrogenase (hydrogenase) / hydrogen-dependent carbon dioxide reductase: PPE_02669; iron hydrogenase HydA2: PPE_02671; FeS-containing electron transfer protein: PPE_02670, PPE_02672.
  Formate + Tetrahydrofolate => 10-Formyltetrahydrofolate. Tetrahydrofolate + Formate + ATP <=> ADP + Orthophosphate + 10-Formyltetrahydrofolate (R00943, EC 6.3.4.3). Catalysed by formate--tetrahydrofolate ligase: PPE_01216.
  10-Formyltetrahydrofolate => 5,10-Methenyltetrahydrofolate. 5,10-Methenyltetrahydrofolate + H2O <=> 10-Formyltetrahydrofolate + H+ (R01655, EC 3.5.4.9). Catalysed by methylenetetrahydrofolate dehydrogenase (NADP+) / methenyltetrahydrofolate cyclohydrolase: PPE_00883, PPE_02841; methenyltetrahydrofolate cyclohydrolase: PPE_00882.
  5,10-Methenyltetrahydrofolate => 5,10-Methylenetetrahydrofolate. 5,10-Methylenetetrahydrofolate + NADP+ <=> 5,10-Methenyltetrahydrofolate + NADPH (R01220, EC 1.5.1.5). Catalysed by methylenetetrahydrofolate dehydrogenase (NADP+) / methenyltetrahydrofolate cyclohydrolase: PPE_00883, PPE_02841.
  Acetate => Acetyl-CoA. ATP + Acetate + CoA <=> AMP + Diphosphate + Acetyl-CoA (R00235, EC 6.2.1.1). Catalysed by acetyl-CoA synthetase: PPE_02308, PPE_02952.

## Modules complete in this genome
  Phosphate acetyltransferase-acetate kinase pathway, acetyl-CoA => acetate (M00579)
